E_rectale_ATCC33656 (cumbof/muODE): dTDP-L-rhamnose biosynthesis
Organism: an organism or community that the file does not name
5 reactions and 2 genes.

1. alpha-D-Glucose 1-phosphate 1,6-phosphomutase, EC 5.4.2.2
   Glucose-1-phosphate <-> D-glucose-6-phosphate  (cytosol)
   Genes: NC_012781_1_2314

2. D-Ribose 1,5-phosphomutase, EC 5.4.2.7
   Ribose 1-phosphate <-> ribose-5-phosphate  (cytosol)
   Genes: NC_012781_1_2314 or NC_012781_1_261

3. alpha-D-Hexose 1-phosphate 1,6-phosphomutase, EC 5.4.2.2
   alpha-D-Hexose 1-phosphate <-> alpha-D-Hexose 6-phosphate  (cytosol)
   Genes: NC_012781_1_2314

4. alpha-D-glucose 1,6-phosphomutase, EC 5.4.2.2
   Glucose-1-phosphate <-> beta-D-Glucose 6-phosphate  (cytosol)
   Genes: NC_012781_1_2314

5. D-Ribose 1,5-phosphomutase, EC 5.4.2.7
   Ribose 1-phosphate <-> alpha-D-Ribose 5-phosphate  (cytosol)
   Genes: NC_012781_1_2314 or NC_012781_1_261

Genes: NC_012781_1_2314, NC_012781_1_261